# Triacylglycerol Degradation TG(18:1(9Z)/20:0/16:0) (SMP0012840, PW013703)

Organism: Arabidopsis thaliana
Category: Metabolic

## Summary
In higher plants, the primary seed storage reserve is triacylglycerol rather than carbohydrates. Thus, triacylglycerol degradation is an important pathway from which plants obtain energy for growth. First, triacylglycerol lipase, an enzyme localized to the oil body (storage vacuole) membrane, catalyzes the conversion of a triglyceride into a 1,2-diglyceride. Second, the predicted enzyme diglyceride lipase (coloured orange in the image) is theorized to catalyze the conversion of a 1,2-diglyceride iinto a 2-acylglycerol. Third, a 2-acylglycerol is spontaneously converted into a 1-monoglyceride. Fourth, acylhydrolase catalyzes the conversion of a 1-monoglyceride into glycerol. Fifth, glycerol kinase catalyzes the conversion of glycerol into glycerol 3-phosphate. Sixth, glycerol-3-phosphate dehydrogenase (coloured dark green in the image), localized to the mitochondrial inner membrane, catalyzes the conversion of glycerol 3-phosphate into glycerone phosphate.

## Reactions
1. Water + TG(18:1(9Z)/20:0/16:0) => DG(18:1(9Z)/20:0/0:0) + Palmitic acid + Hydrogen Ion; enzyme: triacylglycerol lipase (SDP1); EC 3.1.1.3
2. Water + DG(18:1(9Z)/20:0/0:0) => MG(0:0/20:0/0:0) + Oleic acid + Hydrogen Ion; enzyme: diglyceride lipase (?); EC 3.1.1.34/3.1.1.79
3. MG(0:0/20:0/0:0) => MG(20:0/0:0/0:0); spontaneous
4. Water + MG(20:0/0:0/0:0) => Glycerol + Arachidic acid + Hydrogen Ion; enzyme: acylhydrolase (DSEL); EC 3.1.1.23
5. Glycerol + Adenosine triphosphate <=> Adenosine diphosphate + Hydrogen Ion + Glycerol 3-phosphate; enzyme: glycerol kinase (NHO1); EC 2.7.1.30
6. Transport: Glycerol 3-phosphate [Cytosol] => Glycerol 3-phosphate [Mitochondrial Inner Membrane]; transporter: glycerol 3-phosphate transporter (?)
7. Glycerol 3-phosphate + an electron-transfer quinone => Glycerone phosphate + electron-transfer quinol; enzyme: glycerol-3-phosphate dehydrogenase (SDP6); EC 1.1.5.3

## Linked pathways
diacylglycerol and triacylglycerol biosynthesis via TG(18:1(9Z)/20:0/16:0)

## Proteins
glycerol kinase (NHO1, Q9M8L4); acylhydrolase (DSEL, O49523); glycerol 3-phosphate transporter (?, Z0Z000); glycerol-3-phosphate dehydrogenase (SDP6, Q9SS48); diglyceride lipase (?, Z0Z000); triacylglycerol lipase (SDP1, Q9LZA6)

## Metabolites
Adenosine diphosphate; Adenosine triphosphate; Arachidic acid; DG(18:1(9Z)/20:0/0:0); Glycerol; Glycerol 3-phosphate; Glycerone phosphate; Hydrogen Ion; MG(0:0/20:0/0:0); MG(20:0/0:0/0:0); Oleic acid; Palmitic acid; TG(18:1(9Z)/20:0/16:0); Water; an electron-transfer quinone; electron-transfer quinol

## References
PMID 22303259, PMID 21477884, PMID 14756771, PMID 12586344